Glutamate Metabolism in Escherichia coli str. K-12 substr. MG1655
Subsystem of gln_o2 (SBRG/MetPath), a genome-scale metabolic model of Escherichia coli str. K-12 substr. MG1655. It holds 6 reactions and 11 genes.

1. Glutaminase, EC 1.4.1.13, 1.4.7.1, 3.5.1.2
   L-Glutamine + H2O → L-Glutamate + Ammonium  (periplasm)
   Genes: ansB

2. Glutamine synthetase, EC 6.3.1.2
   ATP + L-Glutamate + Ammonium → ADP + L-Glutamine + H+ + Phosphate  (cytosol)
   Genes: glnA or puuA

3. Glutaminase, EC 1.4.1.13, 1.4.7.1, 3.5.1.2
   L-Glutamine + H2O → L-Glutamate + Ammonium  (cytosol)
   Genes: pabB or glsA or glsB

4. Glutamate Decarboxylase, EC 4.1.1.15
   L-Glutamate + H+ → 4-Aminobutanoate + CO2  (cytosol)
   Genes: gadA or gadB

5. Glutamate dehydrogenase (NADP), EC 1.4.1.13, 1.4.1.3, 1.4.1.4
   L-Glutamate + H2O + NADP+ ⇌ 2-Oxoglutarate + H+ + NADPH + Ammonium  (cytosol)
   Genes: gdhA

6. Glutamate synthase (NADPH), EC 1.4.1.13
   2-Oxoglutarate + L-Glutamine + H+ + NADPH → 2 L-Glutamate + NADP+  (cytosol)
   Genes: gltB and gltD